Aliivibrio_sp_A23_bc67_testmultiplegenomes (TheMEMOLab/SalmonMicrobialGenomeAtlas_SMGA): Glycolysis/gluconeogenesis
Organism: an organism or community that the file does not name
30 reactions and 32 genes.

1. alcohol dehydrogenase (ethanol), EC 1.1.1.1, 1.1.1.71
   Ethanol + NAD+ <-> Acetaldehyde + H+ + NADH  (cytosol)
   Genes: Aliivibrio_sp._A23_bc67__testmultiplegenomes.RAST.CDS.1898 or Aliivibrio_sp._A23_bc67__testmultiplegenomes.RAST.CDS.3632 or Aliivibrio_sp._A23_bc67__testmultiplegenomes.RAST.CDS.1792 or Aliivibrio_sp._A23_bc67__testmultiplegenomes.RAST.CDS.2098 or Aliivibrio_sp._A23_bc67__testmultiplegenomes.RAST.CDS.1899

2. Aldehyde Dehydrogenase (Acetaldehyde, NAD), EC 1.2.1.3, 1.2.1.5
   Acetaldehyde + H2O + NAD+ -> Acetate + 2 H+ + NADH  (cytosol)
   Genes: Aliivibrio_sp._A23_bc67__testmultiplegenomes.RAST.CDS.1901 or Aliivibrio_sp._A23_bc67__testmultiplegenomes.RAST.CDS.1126

3. Acetyl Coenzyme A Synthetase, EC 6.2.1.1
   Acetate + ATP + CoA -> Acetyl-CoA + AMP + Diphosphate  (cytosol)
   Genes: Aliivibrio_sp._A23_bc67__testmultiplegenomes.RAST.CDS.428

4. pyruvate dehydrogenase (dihydrolipoamide) reversible, EC 2.3.1.12, 2.3.1.168
   S-Acetyldihydrolipoamide + CoA <-> Acetyl-CoA + dihydrolipoamide  (cytosol)
   Genes: Aliivibrio_sp._A23_bc67__testmultiplegenomes.RAST.CDS.621

5. pyruvate dehydrogenase (dihydrolipoamide dehydrogenase)
   dihydrolipoamide + NAD+ -> H+ + lipoamide + NADH  (cytosol)
   Genes: Aliivibrio_sp._A23_bc67__testmultiplegenomes.RAST.CDS.502 or Aliivibrio_sp._A23_bc67__testmultiplegenomes.RAST.CDS.622

6. Aldehyde Dehydrogenase (Acetaldehyde, NADP), EC 1.2.1.-, 1.2.1.4, 1.2.1.5
   Acetaldehyde + H2O + NADP+ -> Acetate + 2 H+ + NADPH  (cytosol)
   Genes: Aliivibrio_sp._A23_bc67__testmultiplegenomes.RAST.CDS.2237 or Aliivibrio_sp._A23_bc67__testmultiplegenomes.RAST.CDS.2340

7. aldehyde dehydrogenase D glyceraldehyde NAD
   D-Glyceraldehyde + H2O + NAD+ -> D-glycerate + 2 H+ + NADH  (cytosol)
   Genes: Aliivibrio_sp._A23_bc67__testmultiplegenomes.RAST.CDS.1901 or Aliivibrio_sp._A23_bc67__testmultiplegenomes.RAST.CDS.1126

8. Enolase, EC 4.2.1.11
   D-Glycerate 2-phosphate <-> H2O + Phosphoenolpyruvate  (cytosol)
   Genes: Aliivibrio_sp._A23_bc67__testmultiplegenomes.RAST.CDS.722

9. Pyruvate Kinase, EC 2.7.1.40
   ADP + H+ + Phosphoenolpyruvate -> ATP + Pyruvate  (cytosol)
   Genes: Aliivibrio_sp._A23_bc67__testmultiplegenomes.RAST.CDS.545 or Aliivibrio_sp._A23_bc67__testmultiplegenomes.RAST.CDS.3090

10. phosphoenolpyruvate synthase, EC 2.7.9.2
   ATP + H2O + Pyruvate -> AMP + 2 H+ + Phosphoenolpyruvate + phosphate  (cytosol)
   Genes: Aliivibrio_sp._A23_bc67__testmultiplegenomes.RAST.CDS.1746

11. GTP:Pyruvate O2-Phosphotransferase
   GDP + H+ + Phosphoenolpyruvate -> GTP + Pyruvate  (cytosol)
   Genes: Aliivibrio_sp._A23_bc67__testmultiplegenomes.RAST.CDS.3090 or Aliivibrio_sp._A23_bc67__testmultiplegenomes.RAST.CDS.545

12. CTP:Pyruvate O2-Phosphotransferase
   CDP + H+ + Phosphoenolpyruvate -> CTP + Pyruvate  (cytosol)
   Genes: Aliivibrio_sp._A23_bc67__testmultiplegenomes.RAST.CDS.545 or Aliivibrio_sp._A23_bc67__testmultiplegenomes.RAST.CDS.3090

13. UTP:Pyruvate O2-Phosphotransferase
   H+ + Phosphoenolpyruvate + UDP -> Pyruvate + UTP  (cytosol)
   Genes: Aliivibrio_sp._A23_bc67__testmultiplegenomes.RAST.CDS.3090 or Aliivibrio_sp._A23_bc67__testmultiplegenomes.RAST.CDS.545

14. DATP:Pyruvate O2-Phosphotransferase, EC 2.7.1.40
   dADP + H+ + Phosphoenolpyruvate -> dATP + Pyruvate  (cytosol)
   Genes: Aliivibrio_sp._A23_bc67__testmultiplegenomes.RAST.CDS.3090 or Aliivibrio_sp._A23_bc67__testmultiplegenomes.RAST.CDS.545

15. DATP:Pyruvate O2-Phosphotransferase
   dGDP + H+ + Phosphoenolpyruvate -> dGTP + Pyruvate  (cytosol)
   Genes: Aliivibrio_sp._A23_bc67__testmultiplegenomes.RAST.CDS.545 or Aliivibrio_sp._A23_bc67__testmultiplegenomes.RAST.CDS.3090

16. fructose-1-phosphate kinase, EC 2.7.1.56
   ATP + D-Fructose 1-phosphate -> ADP + D-Fructose 1,6-bisphosphate + H+  (cytosol)
   Genes: Aliivibrio_sp._A23_bc67__testmultiplegenomes.RAST.CDS.3946

17. Fructose-Bisphosphate Aldolase, EC 4.1.2.13
   D-Fructose 1,6-bisphosphate <-> Dihydroxyacetone phosphate + Glyceraldehyde 3-phosphate  (cytosol)
   Genes: Aliivibrio_sp._A23_bc67__testmultiplegenomes.RAST.CDS.2602

18. Triose-Phosphate Isomerase, EC 5.3.1.1
   Dihydroxyacetone phosphate <-> Glyceraldehyde 3-phosphate  (cytosol)
   Genes: Aliivibrio_sp._A23_bc67__testmultiplegenomes.RAST.CDS.54

19. Glyceraldehyde-3-Phosphate Dehydrogenase, EC 1.2.1.12, 1.2.1.59
   Glyceraldehyde 3-phosphate + NAD+ + phosphate <-> 3-Phospho-D-glyceroyl phosphate + H+ + NADH  (cytosol)
   Genes: Aliivibrio_sp._A23_bc67__testmultiplegenomes.RAST.CDS.2104 or Aliivibrio_sp._A23_bc67__testmultiplegenomes.RAST.CDS.443

20. Acylphosphatase, EC 3.6.1.7
   3-Phospho-D-glyceroyl phosphate + H2O -> 3-Phospho-D-glycerate + H+ + phosphate  (cytosol)
   Genes: Aliivibrio_sp._A23_bc67__testmultiplegenomes.RAST.CDS.1363

21. Phosphoglycerate Kinase, EC 2.7.2.3
   3-Phospho-D-glycerate + ATP <-> 3-Phospho-D-glyceroyl phosphate + ADP  (cytosol)
   Genes: Aliivibrio_sp._A23_bc67__testmultiplegenomes.RAST.CDS.2603

22. Phosphoglycerate Mutase, EC 5.4.2.1, 5.4.2.11, 5.4.2.12
   D-Glycerate 2-phosphate <-> 3-Phospho-D-glycerate  (cytosol)
   Genes: Aliivibrio_sp._A23_bc67__testmultiplegenomes.RAST.CDS.59

23. Fructose-Bisphosphatase, EC 3.1.3.11
   D-Fructose 1,6-bisphosphate + H2O -> D-Fructose 6-phosphate + phosphate  (cytosol)
   Genes: Aliivibrio_sp._A23_bc67__testmultiplegenomes.RAST.CDS.2790 or Aliivibrio_sp._A23_bc67__testmultiplegenomes.RAST.CDS.51

24. beta-D-Glucose 6-phosphate ketol-isomerase, EC 5.3.1.9
   beta-D-glucose 6-phosphate <-> D-Fructose 6-phosphate  (cytosol)
   Genes: Aliivibrio_sp._A23_bc67__testmultiplegenomes.RAST.CDS.2753

25. Phosphofructokinase, EC 2.7.1.11
   ATP + D-Fructose 6-phosphate -> ADP + D-Fructose 1,6-bisphosphate + H+  (cytosol)
   Genes: Aliivibrio_sp._A23_bc67__testmultiplegenomes.RAST.CDS.462

26. Glucose-6-Phosphate Isomerase, EC 5.3.1.9
   D-Glucose 6-phosphate <-> D-Fructose 6-phosphate  (cytosol)
   Genes: Aliivibrio_sp._A23_bc67__testmultiplegenomes.RAST.CDS.2753

27. aldose 1-epimerase (glucose), reversible
   beta D-glucose <-> D-glucose  (cytosol)
   Genes: Aliivibrio_sp._A23_bc67__testmultiplegenomes.RAST.CDS.3307

28. glucose-1-phosphate adenylyltransferase, EC 2.7.7.27
   ATP + D-Glucose 1-phosphate + H+ -> ADP alpha-D-glucoside(2-) + Diphosphate  (cytosol)
   Genes: Aliivibrio_sp._A23_bc67__testmultiplegenomes.RAST.CDS.4116

29. Phosphofructokinase, EC 2.7.1.11, 2.7.1.144, 2.7.1.56
   ATP + D-Tagatose 6-phosphate -> ADP + H+ + D-Tagatose 1,6-biphosphate  (cytosol)
   Genes: Aliivibrio_sp._A23_bc67__testmultiplegenomes.RAST.CDS.462

30. Phosphoglucomutase, EC 5.4.2.2, 5.4.2.5, 5.4.2.8
   D-Glucose 1-phosphate <-> D-Glucose 6-phosphate  (cytosol)
   Genes: Aliivibrio_sp._A23_bc67__testmultiplegenomes.RAST.CDS.2206